AGORA 1.03 Brevibacterium massiliense 5401308: Histidine metabolism
Organism: Brevibacterium massiliense 5401308
18 reactions and 19 genes.

reaction | equation | compartment | EC | gene rule | PMID
ATP phosphoribosyltransferase | ATP + 5-Phospho-alpha-D-ribose 1-diphosphate → Diphosphate + 1-(5-Phosphoribosyl)-ATP | cytosol | 2.4.2.17 | 1176165.3.peg.1105 or 1176165.3.peg.911 | -
phosphoribosyl-ATP pyrophosphatase | Water + 1-(5-Phosphoribosyl)-ATP → proton + Diphosphate + 1-(5-Phosphoribosyl)-AMP | cytosol | 3.6.1.31 | g.25151.CDS.1989 and g.25151.CDS.1869 | -
phosphoribosyl-AMP cyclohydrolase | Water + 1-(5-Phosphoribosyl)-AMP → 1-(5-Phosphoribosyl)-5-[(5-phosphoribosylamino)methylideneamino]imidazole-4-carboxamide | cytosol | 3.5.4.19 | g.25151.CDS.1989 and g.25151.CDS.1869 | -
1-(5-phosphoribosyl)-5-[(5-phosphoribosylamino)methylideneamino)imidazole-4-carboxamide isomerase | 1-(5-Phosphoribosyl)-5-[(5-phosphoribosylamino)methylideneamino]imidazole-4-carboxamide ⇌ 5-[(5-phospho-1-deoxyribulos-1-ylamino)methylideneamino]-1-(5-phosphoribosyl)imidazole-4-carboxamide | cytosol | 5.3.1.16 | g.25151.CDS.207 | -
Imidazole-glycerol-3-phosphate synthase | L-glutamine + 5-[(5-phospho-1-deoxyribulos-1-ylamino)methylideneamino]-1-(5-phosphoribosyl)imidazole-4-carboxamide → 5-Amino-1-(5-Phospho-D-ribosyl)imidazole-4-carboxamide + D-erythro-1-(Imidazol-4-yl)glycerol 3-phosphate + L-glutamate(1-) + proton | cytosol | 2.4.2.-, 4.1.3.-, 4.3.2. | 1176165.3.peg.910 | -
imidazoleglycerol-phosphate dehydratase | D-erythro-1-(Imidazol-4-yl)glycerol 3-phosphate → Water + 3-(Imidazol-4-yl)-2-oxopropyl phosphate | cytosol | 4.2.1.19 | 1176165.3.peg.908 | -
Histidinol-phosphate aminotransferase (EC 2.6.1.9) | 2-Oxoglutarate + L-Histidinol phosphate ⇌ L-glutamate(1-) + 3-(Imidazol-4-yl)-2-oxopropyl phosphate | cytosol | 2.6.1.9 | - | -
Nforglu[c] amidohydrolase | Water + N-Formyl-L-glutamate ⇌ Formate + L-glutamate(1-) | cytosol | 3.5.1.68 | g.25151.CDS.98 | -
histidinol-phosphatase | Water + L-Histidinol phosphate → L-Histidinol + hydrogenphosphate | cytosol | 3.1.3.15 | 1176165.3.peg.1460 | -
histidinol dehydrogenase | Water + L-Histidinol + 2 Nicotinamide adenine dinucleotide → 3 proton + L-histidine + 2 Nicotinamide adenine dinucleotide - reduced | cytosol | 1.1.1.23 | 1176165.3.peg.1106 or 1176165.3.peg.1251 | -
Histidase | L-histidine → Ammonium + Urocanate | cytosol | - | g.25151.CDS.469 | -
Urocanase | Water + Urocanate → 4-Imidazolone-5-propanoate | cytosol | 4.2.1.49 | g.25151.CDS.702 | -
Imidazolonepropionase | 4-Imidazolone-5-propanoate + Water → N-Formimidoyl-L-glutamate + proton | cytosol | 3.5.2, 3.5.2.7 | g.25151.CDS.630 | -
formimidoylglutamase | N-Formimidoyl-L-glutamate + Water + proton → Formamide + L-glutamate(1-) | cytosol | 3.5.3.8 | g.25151.CDS.1556 | -
N-Formimino-L-glutamate iminohydrolase | N-Formimidoyl-L-glutamate + Water + proton ⇌ N-Formyl-L-glutamate + Ammonium | cytosol | - | g.25151.CDS.345 | -
L-histidinol:NAD+ oxidoreductase | L-Histidinol + Nicotinamide adenine dinucleotide ⇌ proton + L-Histidinal + Nicotinamide adenine dinucleotide - reduced | cytosol | - | g.25151.CDS.1960 or g.25151.CDS.1960 | -
L-histidinal:NAD+ oxidoreductase | Water + L-Histidinal + Nicotinamide adenine dinucleotide → 2 proton + L-histidine + Nicotinamide adenine dinucleotide - reduced | cytosol | - | g.25151.CDS.1960 or g.25151.CDS.1960 | -
Imidazole Acetaldeyde Dehydrogenase | Water + imidazole-4-acetaldehyde + Nicotinamide adenine dinucleotide → 2 proton + imidazol-4-ylacetate + Nicotinamide adenine dinucleotide - reduced | cytosol | 1.2.1.3 | g.25151.CDS.804 or g.25151.CDS.1975 | -

Genes: 1176165.3.peg.1105, 1176165.3.peg.911, g.25151.CDS.1556, g.25151.CDS.469, 1176165.3.peg.1106, 1176165.3.peg.1251, g.25151.CDS.1960, 1176165.3.peg.1460, 1176165.3.peg.910, 1176165.3.peg.908, g.25151.CDS.804, g.25151.CDS.1975, g.25151.CDS.630, g.25151.CDS.345, g.25151.CDS.98, g.25151.CDS.1989, g.25151.CDS.1869, g.25151.CDS.207, g.25151.CDS.702